# Galactose metabolism - Dolichospermum sp. DL01
KEGG pathway doc00052
Organism: Dolichospermum sp. DL01 (Prokaryotes > Bacteria > Cyanobacteriota > Dolichospermum)
Derived from the reference map by orthology, which does not show that the pathway is active here.
Only part of this genome's gene assignments is listed here.
Class: Metabolism > Carbohydrate metabolism

[Reactions]
  UDP-alpha-D-galactose <=> UDP-glucose. UDP-glucose <=> UDP-alpha-D-galactose (R00291, EC 5.1.3.2). Catalysed by UDP-glucose 4-epimerase: galE (HEQ26_15250), galE (HEQ26_19775).
